Pentose phosphate pathway in Pseudoflavonifractor capillosus ATCC 29799
Subsystem of 411467.62 (emmamglass/ProbioticsAndWomensHealth), a genome-scale metabolic model of Pseudoflavonifractor capillosus ATCC 29799. It holds 16 reactions and 24 genes.
The model file names no subsystems; reactions are grouped by the subsystem or pathway that their identifiers have in BiGG, VMH, KEGG or MetaCyc, so a group may be only a fragment of its pathway.
Identifiers like cth:Cthe_1592 are KEGG genes, often of other species, which seem to stand in for this genome's matching genes.

1. ATP:(R)-glycerate 2-phosphotransferase, EC 2.7.1.-, 2.7.1.165, 2.7.1.31
   Glycerate + ATP <=> 2-Phospho-D-glycerate + ADP + H+  (cytosol)
   Genes: cth:Cthe_1592

2. Ribokinase, EC 2.7.1.15
   D-Ribose + ATP <=> ADP + H+ + ribose-5-phosphate  (cytosol)
   Genes: gfe:Gferi_08775 or ppuj:E2566_19975 or abao:BEQ56_11105 or smr:Smar_0007

3. 5-phosphoribose pyrophosphorylase, EC 2.7.6.1
   ATP + ribose-5-phosphate <=> AMP + H+ + PRPP  (cytosol)
   Genes: fpla:A4U99_00320

4. 5-phosphoribose isomerase, EC 5.3.1.6
   ribose-5-phosphate <=> D-Ribulose5-phosphate  (cytosol)
   Genes: pcay:FRD00_24375 or dca:Desca_2643 or fpla:A4U99_04190

5. Erythrose-4-Phosphate Epimerase, EC 5.1.3.1
   D-Ribulose5-phosphate <=> D-Xylulose5-phosphate  (cytosol)
   Genes: ibu:IB211_00664

6. Transketolase, EC 2.2.1.1
   alpha-D-Ribose 5-phosphate + D-Xylulose5-phosphate <=> Sedoheptulose7-phosphate + Glyceraldehyde3-phosphate  (cytosol)
   Genes: ibu:IB211_00796c or ibu:IB211_00797c or apv:Apar_0129

7. D-Fructose 6-phosphate:D-glyceraldehyde-3-phosphate glycolaldehyde transferase, EC 2.2.1.1
   D-Xylulose5-phosphate + D-Erythrose4-phosphate <=> Glyceraldehyde3-phosphate + 6-O-phosphonato-beta-D-fructofuranose  (cytosol)
   Genes: ibu:IB211_00796c or ibu:IB211_00797c or apv:Apar_0129

8. 2-Deoxy-D-Ribose-5-Phosphate Acetaldehyde-Lyase (D-Glyceraldehyde-3-Phosphate-Forming), EC 4.1.2.4
   deoxyribose-5-phosphate <=> Acetaldehyde + Glyceraldehyde3-phosphate  (cytosol)
   Genes: tid:Thein_0176 or cmiu:B1H56_02100

9. 2-Dehydro-3-Deoxy-D-Gluconate-6-Phosphate D-Glyceraldehyde-3-Phosphate-Lyase, EC 4.1.2.-, 4.1.2.14
   2-Keto-3-deoxy-6-phosphogluconate <=> Pyruvate + Glyceraldehyde3-phosphate  (cytosol)
   Genes: ibu:IB211_00766c or rgn:RGna_15170

10. D-Xylulose 5-Phosphate D-Glyceraldehyde-3-Phosphate-Lyase (Adding Phosphate; Acetyl-Phosphate-Forming), EC 4.1.2.22, 4.1.2.9
   Phosphate + D-Xylulose5-phosphate => H2O + Glyceraldehyde3-phosphate + Acetylphosphate  (cytosol)
   Genes: fpla:A4U99_07385

11. Phosphogluconate Dehydrogenase (Decarboxylating), EC 1.1.1.351, 1.1.1.44
   6-Phospho-D-gluconate + NADP <=> NADPH + CO2 + D-Ribulose5-phosphate  (cytosol)
   Genes: snu:SPNA45_01674

12. Deoxyribokinase, EC 2.7.1.15
   deoxyribose-5-phosphate + ADP + H+ <=> Thyminose + ATP  (cytosol)
   Genes: gfe:Gferi_08775 or ppuj:E2566_19975 or abao:BEQ56_11105 or smr:Smar_0007

13. ATP:2-dehydro-3-deoxy-D-gluconate 6-phosphotransferase, EC 2.7.1.45
   ATP + 2-keto-3-deoxygluconate <=> 2-Dehydro-3-deoxy-D-galactonate 6-phosphate + ADP + H+  (cytosol)
   Genes: ibu:IB211_00764c or ibu:IB211_00765c

14. beta-D-Glucose:NADP+ 1-oxoreductase, EC 1.1.1.119, 1.1.1.47
   NADP + beta-D-Glucose <=> Gluconolactone + NADPH + H+  (cytosol)
   Genes: boj:CBF45_02215

15. beta-D-Glucose:NAD+ 1-oxoreductase, EC 1.1.1.118, 1.1.1.47
   NAD + beta-D-Glucose <=> NADH + H+ + Gluconolactone  (cytosol)
   Genes: boj:CBF45_02215

16. Phosphoglucomutase, EC 5.4.2.2, 5.4.2.7
   Ribose 1-phosphate <=> alpha-D-Ribose 5-phosphate  (cytosol)
   Genes: salx:SALLE_v1c03860 or fpla:A4U99_13385

Genes: cth:Cthe_1592, fpla:A4U99_00320, ibu:IB211_00664, ibu:IB211_00796c, ibu:IB211_00797c, apv:Apar_0129, gfe:Gferi_08775, ppuj:E2566_19975, abao:BEQ56_11105, smr:Smar_0007, tid:Thein_0176, cmiu:B1H56_02100, pcay:FRD00_24375, dca:Desca_2643, fpla:A4U99_04190, fpla:A4U99_07385, ibu:IB211_00764c, ibu:IB211_00765c, ibu:IB211_00766c, rgn:RGna_15170, boj:CBF45_02215, salx:SALLE_v1c03860, fpla:A4U99_13385, snu:SPNA45_01674